Organism: Homo sapiens
Category: Metabolite Pathway / Metabolic

Summary
A triglyceride (TG, triacylglycerol, TAG, or triacylglyceride) is an ester derived from glycerol and three fatty acids. Triglycerides are the main constituents of body fat in humans and other animals, as well as vegetable fat. They are also present in the blood to enable the bidirectional transference of adipose fat and blood glucose from the liver, and are a major component of human skin oils. (Wikipedia) De novo biosynthesis of triglycerides is also known as the phosphatidic acid pathway, and it is mainly associated with the liver and adipose tissue. All membrane-localized enzymes are coloured dark green in the image. First, dihydroxyacetone phosphate (or glycerone phosphate) from glycolysis is used by the cytosolic enzyme glycerol-3-phosphate dehydrogenase [NAD(+)] to synthesize sn-glycerol 3-phosphate. Second, the mitochondrial outer membrane enzyme glycerol-3-phosphate acyltransferase esterifies an acyl-group to the sn-1 position of sn-glycerol 3-phosphate to form 1-acyl-sn-glycerol 3-phosphate (lysophosphatidic acid or LPA). The next three steps are localized to the endoplasmic reticulum membrane. The enzyme 1-acyl-sn-glycerol-3-phosphate acyltransferase converts LPA into phosphatidic acid (1,2-diacyl-sn-glycerol 3-phosphate) by esterifying an acyl-group to the sn-2 position of the glycerol backbone. Next, magnesium-dependent phosphatidate phosphatase catalyzes the conversion of phosphatidic acid into diacylglycerol. Last, the enzyme diacylglycerol O-acyltransferase synthesizes triacylglycerol from diacylglycerol and a fatty acyl-CoA.

Proteins
Glycerol-3-phosphate acyltransferase 1, mitochondrial (GPAM, Q9HCL2); Glycerol-3-phosphate dehydrogenase [NAD(+)], cytoplasmic (GPD1, P21695); 1-acyl-sn-glycerol-3-phosphate acyltransferase alpha (AGPAT1, Q99943); Diacylglycerol O-acyltransferase 1 (DGAT1, O75907); Phosphatidate phosphatase LPIN1 (LPIN1, Q14693)

Metabolites
Adrenoyl-CoA; Coenzyme A; DG(15:0/22:4(7Z,10Z,13Z,16Z)/0:0); Dihydroxyacetone phosphate; Glycerol 3-phosphate; Hydrogen Ion; LPA(15:0/0:0); NAD; NADH; PA(15:0/22:4(7Z,10Z,13Z,16Z)); Palmityl-CoA; Pentadecanoyl-CoA; Phosphate; TG(15:0/22:4(7Z,10Z,13Z,16Z)/16:0); Water

Steps
1. NADH + Dihydroxyacetone phosphate + Hydrogen Ion => NAD + Glycerol 3-phosphate; enzyme: Glycerol-3-phosphate dehydrogenase [NAD(+)], cytoplasmic (GPD1)
2. Pentadecanoyl-CoA + Glycerol 3-phosphate => Coenzyme A + LPA(15:0/0:0); enzyme: Glycerol-3-phosphate acyltransferase 1, mitochondrial (GPAM)
3. LPA(15:0/0:0) + Adrenoyl-CoA => Coenzyme A + PA(15:0/22:4(7Z,10Z,13Z,16Z)); enzyme: 1-acyl-sn-glycerol-3-phosphate acyltransferase alpha (AGPAT1)
4. PA(15:0/22:4(7Z,10Z,13Z,16Z)) + Water => DG(15:0/22:4(7Z,10Z,13Z,16Z)/0:0) + Phosphate; enzyme: Phosphatidate phosphatase LPIN1 (LPIN1)
5. Palmityl-CoA + DG(15:0/22:4(7Z,10Z,13Z,16Z)/0:0) => TG(15:0/22:4(7Z,10Z,13Z,16Z)/16:0) + Coenzyme A; enzyme: Diacylglycerol O-acyltransferase 1 (DGAT1)

Linked pathways
Glycolysis via Dihydroxyacetone phosphate

References
PMID 18238778, PMID 21873652, PMID 16214399, PMID 8944226, PMID 24549054, PMID 7772607, PMID 14702039, PMID 17974005

Pathway: De Novo Triacylglycerol Biosynthesis TG(15:0/22:4(7Z,10Z,13Z,16Z)/16:0) (SMP0017407, PW018282)